1218173.9 (emmamglass/ProbioticsAndWomensHealth): Phenylalanine metabolism
Organism: Alkalihalobacillus alcalophilus ATCC 27647 = CGMCC 1.3604
21 reactions and 34 genes.
The model file names no subsystems; reactions are grouped by the subsystem or pathway that their identifiers have in BiGG, VMH, KEGG or MetaCyc, so a group may be only a fragment of its pathway.
The model names genes by KEGG entries, such as nen:NCHU2750_35540. These are probably homologs, not this organism's own genes.

1. N-Benzoylglycine amidohydrolase (rxn01037_c), EC 3.5.1.32
   Hippurate + H2O <-> Glycine + Benzoate  (cytosol)
   Genes: nen:NCHU2750_35540 or same:SAMCFNEI73_pB0253 or vam:C4F17_19400

2. Caffeoyl-CoA O-methyltransferase (rxn33688_c), EC 2.1.1.104
   Caffeoyl-CoA + S-Adenosyl-L-methionine <-> Feruloyl-CoA + S-Adenosyl-homocysteine + H+  (cytosol)
   Genes: bce:BC4378

3. 2,3-Dehydroadipyl-Coa Hydratase (rxn37816_c), EC 4.2.1.17
   (3S)-3-Hydroxyadipyl-CoA <-> 5-Carboxy-2-pentenoyl-CoA + H2O  (cytosol)
   Genes: dex:HWD60_13890

4. 3-oxo-5,6-dehydrosuberyl-CoA thiolase (rxn38535_c), EC 2.3.1.16
   (5Z)-7-carboxy-3-oxohept-5-enoyl-CoA + CoA <-> Acetyl-CoA + 5-Carboxy-2-pentenoyl-CoA  (cytosol)
   Genes: bkw:BkAM31D_09005

5. Succinyl-CoA:acetyl-CoA C-acyltransferase (rxn00598_c), EC 2.3.1.-, 2.3.1.16, 2.3.1.174
   Acetyl-CoA + Succinyl-CoA <-> 3-Oxoadipyl-CoA + CoA  (cytosol)
   Genes: bkw:BkAM31D_20235

6. 3-Hydroxyadipyl-Coa Dehydrogenase (rxn37809_c), EC 1.1.1.157, 1.1.1.35
   NAD + (3S)-3-Hydroxyadipyl-CoA <-> 3-Oxoadipyl-CoA + NADH + H+  (cytosol)
   Genes: bkw:BkAM31D_03015 or bkw:BkAM31D_03010 or pbut:DTO10_22130 or anx:ACH33_01285

7. Aminephen-Rxn.P (rxn19157_c), EC 1.4.3.21, 1.4.3.4, 1.4.3.6
   Phenethylamine + H2O + O2 -> alpha-Tolualdehyde + NH3 + H2O2  (cytosol)
   Genes: sob:CSE16_07135

8. 2-hydroxy-6-ketononotrienedioate hydrolase (rxn04604_c), EC 3.7.1.-, 3.7.1.14
   2-Hydroxy-6-ketononatrienedioate + H2O -> Oxopent-4-enoate + H+ + Fumarate  (cytosol)
   Genes: seon:BWZ22_02690 or ndv:NDEV_1359

9. 2-Hydroxy-6-Oxonona-2,4-Diene-1,9-Dioate Succinylhydrolase (rxn01895_c), EC 3.7.1.-, 3.7.1.14
   2-Hydroxy-6-oxonona-2,4-diene-1,9-dioate + H2O -> Succinate + H+ + Oxopent-4-enoate  (cytosol)
   Genes: seon:BWZ22_02690 or ndv:NDEV_1359

10. 2-(1,2-Epoxy-1,2-Dihydrophenyl)Acetyl-Coa Isomerase (rxn16678_c), EC 5.3.3.18
   2-Oxepin-2(3H)-ylideneacetyl-CoA -> 2-(1,2-Epoxy-1,2-dihydrophenyl)acetyl-CoA  (cytosol)
   Genes: bkw:BkAM31D_09005

11. Phenylalanine Transaminase (rxn38254_c), EC 2.6.1.1, 2.6.1.5, 2.6.1.57
   Phenylpyruvate + L-Glutamate <-> L-Phenylalanine + 2-Oxoglutarate  (cytosol)
   Genes: mdv:C5Q96_00430 or bkw:BkAM31D_11045

12. D-Phenylalanine:2-oxoglutarate aminotransferase (rxn01156_c), EC 2.6.1.21
   D-Phenylalanine + 2-Oxoglutarate <-> Phenylpyruvate + D-Glutamate  (cytosol)
   Genes: bpf:BpOF4_01650

13. L-phenylalanine:NAD+ oxidoreductase (deaminating) (rxn00487_c), EC 1.4.1.20
   H2O + NAD + L-Phenylalanine <-> Phenylpyruvate + NADH + NH3 + H+  (cytosol)
   Genes: jeo:JMA_35970

14. Phenylpyruvate Dioxygenase (rxn38314_c), EC 1.13.11.27
   O2 + Phenylpyruvate -> 2-Hydroxyphenylacetate + CO2  (cytosol)
   Genes: jeo:JMA_35960

15. L-Phenylalanine:Oxygen Oxidoreductase (Decarboxylating) (rxn32630_c), EC 1.11.1.21, 1.11.1.7, 1.13.12.9
   O2 + L-Phenylalanine -> H2O + CO2 + 2-Phenylacetamide  (cytosol)
   Genes: bkw:BkAM31D_02710

16. 2-phenylacetamide amidohydrolase (rxn32389_c), EC 3.5.1.4
   2-Phenylacetamide + H2O + H+ <-> NH3 + PACT  (cytosol)
   Genes: bco:Bcell_1240 or vei:Veis_0353 or lagg:B0E33_10030 or bcir:C2I06_11890

17. Phenylacetate-Coa Ligase (rxn30045_c), EC 6.2.1.30
   PACT + ATP + CoA -> PPi + AMP + 2 H+ + Phenylacetyl-CoA  (cytosol)
   Genes: dalk:DSCA_28400 or dov:DSCO28_35770 or dba:Dbac_1405 or dwd:DSCW_47150

18. Phenylacetyl-Coa:Oxygen Oxidoreductase (1,2-Epoxidizing) (rxn16679_c), EC 1.14.13.149
   Phenylacetyl-CoA + NADPH + O2 + H+ -> 2-(1,2-Epoxy-1,2-dihydrophenyl)acetyl-CoA + H2O + NADP  (cytosol)
   Genes: bkw:BkAM31D_03000 or bkw:BkAM31D_02985 or fli:Fleli_0455 or kpul:GXN76_04845

19. phenylacetyl-CoA:quinone oxidoreductase (rxn04999_c), EC 1.17.5.1
   2 Chinone + H2O + Phenylacetyl-CoA <-> Phenylglyoxylyl-CoA + 2 Quinol  (cytosol)
   Genes: azi:AzCIB_2846

20. phenylglyoxylyl-CoA hydrolase (rxn05047_c), EC 3.1.2.25
   H2O + Phenylglyoxylyl-CoA -> Benzoylformate + CoA + H+  (cytosol)
   Genes: azi:AzCIB_2846

21. L-Phenylalanine,Tetrahydrobiopterin:Oxygen Oxidoreductase (4-Hydroxylating) (rxn01315_c), EC 1.14.16.1
   Tetrahydrobiopterin + O2 + L-Phenylalanine -> H2O + L-Tyrosine + Dihydrobiopterin  (cytosol)
   Genes: bon:A361_02845